# Cardiolipin Biosynthesis CL(14:0/i-16:0/17:0/19:0) (SMP0203581)

Organism: Homo sapiens
Category: Metabolite Pathway / Metabolic

## Summary
Cardiolipin (CL) is an important component of the inner mitochondrial membrane where it constitutes about 20% of the total lipid composition. It is essential for the optimal function of numerous enzymes that are involved in mitochondrial energy metabolism (Wikipedia). Cardiolipin biosynthesis occurs mainly in the mitochondria, but there also exists an alternative synthesis route for CDP-diacylglycerol that takes place in the endoplasmic reticulum. This second route may supplement this pathway. All membrane-localized enzymes are coloured dark green in the image. First, dihydroxyacetone phosphate (or glycerone phosphate) from glycolysis is used by the cytosolic enzyme glycerol-3-phosphate dehydrogenase [NAD(+)] to synthesize sn-glycerol 3-phosphate. Second, the mitochondrial outer membrane enzyme glycerol-3-phosphate acyltransferase esterifies an acyl-group to the sn-1 position of sn-glycerol 3-phosphate to form 1-acyl-sn-glycerol 3-phosphate (lysophosphatidic acid or LPA). Third, the enzyme 1-acyl-sn-glycerol-3-phosphate acyltransferase converts LPA into phosphatidic acid (PA or 1,2-diacyl-sn-glycerol 3-phosphate) by esterifying an acyl-group to the sn-2 position of the glycerol backbone. PA is then transferred to the inner mitochondrial membrane to continue cardiolipin synthesis. Fourth, magnesium-dependent phosphatidate cytidylyltransferase catalyzes the conversion of PA into CDP-diacylglycerol. Fifth, CDP-diacylglycerol--glycerol-3-phosphate 3-phosphatidyltransferase synthesizes phosphatidylglycerophosphate (PGP). Sixth, phosphatidylglycerophosphatase and protein-tyrosine phosphatase dephosphorylates PGP to form phosphatidylglycerol (PG). Last, cardiolipin synthase catalyzes the synthesis of cardiolipin by transferring a phosphatidyl group from a second CDP-diacylglycerol to PG. It requires a divalent metal cation cofactor.

## References
PMID 16678169, PMID 21173190, PMID 22409430, PMID 16460752, PMID 24549054, PMID 7772607, PMID 14702039, PMID 17974005